Shewanella_pealeana_ATCC_700345_SEED_model (yw595/SEED): Glycolysis and Gluconeogenesis
Organism: Shewanella pealeana ATCC 700345
6 reactions and 7 genes.

- 2-Phospho-D-glycerate <-> H2O + Phosphoenolpyruvate in the cytosol. 2-Phospho-D-glycerate hydro-lyase (EC 4.2.1.11), encoded by peg.1230.
- H2O + D-fructose-1,6-bisphosphate -> Phosphate + H+ + D-fructose-6-phosphate in the cytosol. D-Fructose-1,6-bisphosphate 1-phosphohydrolase (EC 3.1.3.11), encoded by peg.759.
- 2-Phospho-D-glycerate <-> 3-Phosphoglycerate in the cytosol. 2-Phospho-D-glycerate 2,3-phosphomutase (EC 5.4.2.4), encoded by peg.4401.
- ATP + H+ + 3-Phosphoglycerate <-> ADP + 1,3-Bisphospho-D-glycerate in the cytosol. ATP:3-phospho-D-glycerate 1-phosphotransferase (EC 2.7.2.3), encoded by peg.819.
- NADH + 1,3-Bisphospho-D-glycerate -> NAD + Phosphate + Glyceraldehyde3-phosphate in the cytosol. D-Glyceraldehyde-3-phosphate:NAD+ oxidoreductase(phosphorylating) (EC 1.2.1.13), encoded by (peg.2190) or (peg.3890).
- NADPH + 1,3-Bisphospho-D-glycerate -> NADP + Phosphate + Glyceraldehyde3-phosphate in the cytosol. D-Glyceraldehyde-3-phosphate:NADP+ oxidoreductase(phosphorylating) (EC 1.2.1.12), encoded by peg.2192.

Genes: peg.2190, peg.3890, peg.1230, peg.759, peg.4401, peg.2192, peg.819